One subsystem of 70255.0 (lanl/friendlyNets), a genome-scale metabolic model of Staphylococcus condimenti: 4 reactions and 3 genes.
The model file names no subsystems; reactions are grouped by the subsystem or pathway that their identifiers have in BiGG, VMH, KEGG or MetaCyc, so a group may be only a fragment of its pathway.

- BIOT + ATP -> PPi + Biotinyl-5-AMP in the cytosol. Biotin:CoA ligase (AMP-forming) (EC 6.2.1.11, 6.3.4.10, 6.3.4.11), encoded by EL167_RS06930 [WP_047131066.1].
- Biotinyl-5-AMP + Apo-[carboxylase] <-> AMP + H+ + Holo-[carboxylase] in the cytosol. Biotinyl-5'-AMP:apo-[carboxylase] ligase (AMP-forming) (EC 6.3.4.10, 6.3.4.11, 6.3.4.15), encoded by EL167_RS06930 [WP_047131066.1].
- 8-Amino-7-oxononanoate + S-Adenosyl-L-methionine <-> 7-8-Diaminononanoate + S-Adenosyl-4-methylthio-2-oxobutanoate in the cytosol. S-Adenosyl-L-methionine:8-amino-7-oxononanoate aminotransferase (EC 2.6.1.62), encoded by bioA [WP_047130930.1].
- ATP + CO2 + 7-8-Diaminononanoate -> Dethiobiotin + ADP + Phosphate + 3 H+ in the cytosol. 7,8-Diaminononanoate:carbon-dioxide cyclo-ligase (EC 6.3.3.3), encoded by bioD [WP_047130931.1].

Subsystem: Biotin metabolism